. (ModelSEED/MicrobiomeNotebooks): Arginine and proline metabolism
Organism: Roseburia intestinalis
20 reactions and 25 genes.
The model file names no subsystems; reactions are grouped by the subsystem or pathway that their identifiers have in BiGG, VMH, KEGG or MetaCyc, so a group may be only a fragment of its pathway.

1. N2-Acetyl-L-ornithine:2-oxoglutarate aminotransferase, EC 2.6.1.11
   2-Oxoglutarate + N-Acetylornithine <=> L-Glutamate + 2-Acetamido-5-oxopentanoate  (cytosol)
   Genes: GGDGDE_14060

2. ATP:L-glutamate 5-phosphotransferase, EC 2.7.2.11
   ATP + L-Glutamate => ADP + L-Glutamyl 5-phosphate  (cytosol)
   Genes: GGDGDE_09085

3. L-glutamate-5-semialdehyde:NADP+ 5-oxidoreductase (phosphorylating), EC 1.2.1.41
   NADPH + H+ + L-Glutamyl 5-phosphate => NADP + Phosphate + L-Glutamate5-semialdehyde  (cytosol)
   Genes: GGDGDE_09100

4. L-glutamate 5-semialdehyde dehydratase (spontaneous)
   L-Glutamate5-semialdehyde => H2O + H+ + 1-Pyrroline-5-carboxylate  (cytosol)

5. L-Proline:NADP+ 5-oxidoreductase, EC 1.5.1.2
   NADP + L-Proline <=> NADPH + 2 H+ + 1-Pyrroline-5-carboxylate  (cytosol)
   Genes: GGDGDE_16025

6. L-Proline:NAD+ 5-oxidoreductase, EC 1.5.1.2
   NAD + L-Proline <=> NADH + 2 H+ + 1-Pyrroline-5-carboxylate  (cytosol)
   Genes: GGDGDE_16025

7. Acetyl-CoA:L-glutamate N-acetyltransferase, EC 2.3.1.1
   Acetyl-CoA + L-Glutamate => CoA + H+ + N-Acetyl-L-glutamate  (cytosol)
   Genes: GGDGDE_14070 or GGDGDE_01590 or GGDGDE_01595 or GGDGDE_06855 or GGDGDE_14305 or GGDGDE_14990 or GGDGDE_15790 or GGDGDE_15825 or GGDGDE_17690 or GGDGDE_18085

8. N2-Acetyl-L-ornithine:L-glutamate N-acetyltransferase, EC 2.3.1.35
   L-Glutamate + N-Acetylornithine <=> Ornithine + N-Acetyl-L-glutamate  (cytosol)
   Genes: GGDGDE_14070

9. L-ornithine carboxy-lyase (putrescine-forming), EC 4.1.1.17
   Ornithine + H+ => CO2 + Putrescine  (cytosol)
   Genes: GGDGDE_20245

10. putrescine:2-oxoglutarate aminotransferase, EC 2.6.1.29, 2.6.1.82
   2-Oxoglutarate + Putrescine <=> L-Glutamate + 4-Aminobutanal  (cytosol)
   Genes: GGDGDE_08735

11. carboxyspermidine:NADP+ oxidoreductase, EC 1.5.1.-, 1.5.1.43
   NADPH + H+ + Putrescine + L-Aspartate4-semialdehyde <=> H2O + NADP + (2S)-2-amino-5-[(3-aminopropyl)amino]pentanoate  (cytosol)
   Genes: GGDGDE_14395

12. carboxyspermidine carboxy-lyase (spermidine-forming), EC 4.1.1.-, 4.1.1.96
   H+ + (2S)-2-amino-5-[(3-aminopropyl)amino]pentanoate => CO2 + Spermidine  (cytosol)
   Genes: GGDGDE_14390

13. Carbamoyl-phosphate:L-ornithine carbamoyltransferase, EC 2.1.3.3
   Ornithine + Carbamoylphosphate => Phosphate + H+ + Citrulline  (cytosol)
   Genes: GGDGDE_19285

14. ATP:N-acetyl-L-glutamate 5-phosphotransferase, EC 2.7.2.8
   ATP + N-Acetyl-L-glutamate <=> ADP + n-acetylglutamyl-phosphate  (cytosol)
   Genes: GGDGDE_14065 or GGDGDE_14065

15. N-acetyl-L-glutamate-5-semialdehyde:NADP+ 5-oxidoreductase (phosphrylating), EC 1.2.1.38
   NADPH + H+ + n-acetylglutamyl-phosphate => NADP + Phosphate + 2-Acetamido-5-oxopentanoate  (cytosol)
   Genes: GGDGDE_14080

16. L-arginine carboxy-lyase (agmatine-forming), EC 4.1.1.19
   L-Arginine + H+ => CO2 + Agmatine  (cytosol)
   Genes: GGDGDE_14405 or GGDGDE_20245

17. Agmatine iminohydrolase, EC 3.5.3.12
   H2O + Agmatine => NH3 + N-Carbamoylputrescine  (cytosol)
   Genes: GGDGDE_14385

18. N-Carbamoylputrescine amidohydrolase, EC 3.5.1.53
   H2O + 2 H+ + N-Carbamoylputrescine => CO2 + NH3 + Putrescine  (cytosol)
   Genes: GGDGDE_14380

19. Urea-1-carboxylate amidohydrolase, EC 3.5.1.54
   H2O + 3 H+ + Allophanate => 2 CO2 + 2 NH3  (cytosol)
   Genes: GGDGDE_20140

20. rxn05129
   Phosphocreatine => Phosphate + Creatinine  (cytosol)

Genes: GGDGDE_09085, GGDGDE_14070, GGDGDE_01590, GGDGDE_01595, GGDGDE_06855, GGDGDE_14305, GGDGDE_14990, GGDGDE_15790, GGDGDE_15825, GGDGDE_17690, GGDGDE_18085, GGDGDE_20245, GGDGDE_14060, GGDGDE_08735, GGDGDE_14405, GGDGDE_14065, GGDGDE_16025, GGDGDE_14380, GGDGDE_09100, GGDGDE_14080, GGDGDE_20140, GGDGDE_14385, GGDGDE_19285, GGDGDE_14390, GGDGDE_14395